A KEGG organism pathway
Organism: Clostridium botulinum F 230613 (Prokaryotes > Bacteria > Clostridia > Clostridium)
Genes are placed on KEGG's reference pathway by orthology. The organism may not use every step.

[Genes]
CBF_0009: 16S ribosomal RNA [K01977]
CBF_0050: 16S ribosomal RNA [K01977]
CBF_0055: 16S ribosomal RNA [K01977]
CBF_0061: 16S ribosomal RNA [K01977]
CBF_0069: 16S ribosomal RNA [K01977]
CBF_0074: 16S ribosomal RNA [K01977]
CBF_0461: 16S ribosomal RNA [K01977]
CBF_3693: 16S ribosomal RNA [K01977]
CBF_3697: 16S ribosomal RNA [K01977]
CBF_0010: 23S ribosomal RNA [K01980]
CBF_0051: 23S ribosomal RNA [K01980]
CBF_0056: 23S ribosomal RNA [K01980]
CBF_0062: 23S ribosomal RNA [K01980]
CBF_0070: 23S ribosomal RNA [K01980]
CBF_0075: 23S ribosomal RNA [K01980]
CBF_0464: 23S ribosomal RNA [K01980]
CBF_3691: 23S ribosomal RNA [K01980]
CBF_3696: 23S ribosomal RNA [K01980]
CBF_0011: 5S ribosomal RNA [K01985]
CBF_0052: 5S ribosomal RNA [K01985]
CBF_0057: 5S ribosomal RNA [K01985]
CBF_0063: 5S ribosomal RNA [K01985]
CBF_0071: 5S ribosomal RNA [K01985]
CBF_0076: 5S ribosomal RNA [K01985]
CBF_0465: 5S ribosomal RNA [K01985]
CBF_3690: 5S ribosomal RNA [K01985]
CBF_3695: 5S ribosomal RNA [K01985]
CBF_1213: putative 30S ribosomal protein S1 [K02945]
CBF_1781: 4-hydroxy-3-methylbut-2-enyl diphosphate reductase / ribosomal protein S1-like protein [K02945]
rpsB (CBF_2481): 30S ribosomal protein S2 [K02967]
rpsC (CBF_3642): 30S ribosomal protein S3 [K02982]
rpsD (CBF_3573): 30S ribosomal protein S4 [K02986]
rpsD (CBF_3620): 30S ribosomal protein S4 [K02986]
rpsE (CBF_3631): 30S ribosomal protein S5 [K02988]
rpsF (CBF_3822): 30S ribosomal protein S6 [K02990]
rpsG (CBF_3653): 30S ribosomal protein S7 [K02992]
rpsH (CBF_3634): 30S ribosomal protein S8 [K02994]
rpsI (CBF_3612): 30S ribosomal protein S9 [K02996]
rpsJ (CBF_3649): 30S ribosomal protein S10 [K02946]
rpsK (CBF_3621): 30S ribosomal protein S11 [K02948]
rpsL (CBF_3654): 30S ribosomal protein S12 [K02950]
rpsM (CBF_3622): 30S ribosomal protein S13 [K02952]
rpsN (CBF_3635): 30S ribosomal protein S14 [K02954]
CBF_2460: 30S ribosomal protein S15 [K02956]
rpsP (CBF_2494): 30S ribosomal protein S16 [K02959]
rpsQ (CBF_3639): 30S ribosomal protein S17 [K02961]
rpsR (CBF_3820): 30S ribosomal protein S18 [K02963]
rpsS (CBF_3644): 30S ribosomal protein S19 [K02965]
rpsT (CBF_3012): 30S ribosomal protein S20 [K02968]
rpsU (CBF_2998): 30S ribosomal protein S21 [K02970]
rplA (CBF_3660): 50S ribosomal protein L1 [K02863]
rplB (CBF_3645): 50S ribosomal protein L2 [K02886]
rplC (CBF_3648): 50S ribosomal protein L3 [K02906]
rplD (CBF_3647): 50S ribosomal protein L4 [K02926]
rplE (CBF_3636): 50S ribosomal protein L5 [K02931]
rplF (CBF_3633): 50S ribosomal protein L6 [K02933]
CBF_3655: ribosomal protein L7Ae family protein [K07590]
rplI (CBF_3816): 50S ribosomal protein L9 [K02939]
rplJ (CBF_3659): 50S ribosomal protein L10 [K02864]
rplK (CBF_3661): 50S ribosomal protein L11 [K02867]
rplL (CBF_3658): 50S ribosomal protein L7/L12 [K02935]
rplM (CBF_3613): 50S ribosomal protein L13 [K02871]
rplN (CBF_3638): 50S ribosomal protein L14 [K02874]
rplO (CBF_3629): 50S ribosomal protein L15 [K02876]
rplP (CBF_3641): 50S ribosomal protein L16 [K02878]
rplQ (CBF_3618): 50S ribosomal protein L17 [K02879]
rplR (CBF_3632): 50S ribosomal protein L18 [K02881]
rplS (CBF_2490): 50S ribosomal protein L19 [K02884]
rplT (CBF_3183): 50S ribosomal protein L20 [K02887]
rplU (CBF_3034): 50S ribosomal protein L21 [K02888]
rplV (CBF_3643): 50S ribosomal protein L22 [K02890]
rplW (CBF_3646): 50S ribosomal protein L23 [K02892]
rplX (CBF_3637): 50S ribosomal protein L24 [K02895]
rplY (CBF_3164): 50S ribosomal protein L25 [K02897]
CBF_3348: ribosomal 5S rRNA E-loop binding protein Ctc/L25/TL5 [K02897]
rpmA (CBF_3032): 50S ribosomal protein L27 [K02899]
rpmB (CBF_2549): 50S ribosomal protein L28 [K02902]
rpmC (CBF_3640): 50S ribosomal protein L29 [K02904]
rpmD (CBF_3630): 50S ribosomal protein L30 [K02907]
rpmE (CBF_0163): 50S ribosomal protein L31 [K02909]
rpmF (CBF_2505): 50S ribosomal protein L32 [K02911]
rpmG (CBF_3664): 50S ribosomal protein L33 [K02913]
rpmI (CBF_3184): 50S ribosomal protein L35 [K02916]
CBF_3623: ribosomal protein L2 [K02919]

This pathway is Ribosome - Clostridium botulinum F 230613.
KEGG pathway cbm03010
Class: Genetic Information Processing > Translation
